One subsystem of Methanothermobacter_A_sp_ (MetabioinfomicsLab/Sanguineti_2025_code), a genome-scale metabolic model of an organism or community that the file does not name: 3 reactions and 2 genes.

reaction | equation | compartment | EC | gene rule | PMID
ATP:pyruvate,phosphate phosphotransferase | Pyruvate + ATP + Phosphate -> 2 H+ + PPi + AMP + Phosphoenolpyruvate | cytosol | 2.7.9.1 | mca_mca_bin_63425_contig_85769_7886_10096 | -
Isocitrate:NAD+ oxidoreductase (decarboxylating) | NAD + Isocitrate -> CO2 + NADH + 2-Oxoglutarate | cytosol | 1.1.1.286, 1.1.1.41 | mca_mca_bin_63425_contig_68155_1129_2061 | -
isocitrate dehydrogenase (NAD+) | NAD + D-threo-Isocitric acid -> CO2 + NADH + 2-Oxoglutarate | cytosol | 1.1.1.286, 1.1.1.41 | mca_mca_bin_63425_contig_68155_1129_2061 | -

Genes: mca_mca_bin_63425_contig_85769_7886_10096, mca_mca_bin_63425_contig_68155_1129_2061

Subsystem: L-glutamine biosynthesis III